AGORA2 Streptococcus agalactiae FSL S3 001: Glycerophospholipid metabolism
Organism: Streptococcus agalactiae FSL S3 001
132 reactions and 43 genes.

reaction | equation | compartment | EC | gene rule | PMID
AIHPDCOATA: 14-methyl-hexa-decanoyl-ACP[acyl-carrier-protein] transferase | 14-methyl-hexa-decanoyl-ACP + CoA ⇌ acyl carrier protein + fa12coa,Anteiso-C17:0 CoA Anteisoheptadecanoyl-CoA | cytosol | 2.3.1.180 | fabD or SAG0047_RS113605 | -
2MBCOATA: 2-methylbutanoyl-CoA[acyl-carrier-protein] transferase | 2-methylbutanoyl-CoA(4-) + acyl carrier protein ⇌ 2-methylbutanoyl-ACP,2-methylbutyryl-ACP + CoA | cytosol | 2.3.1.180 | SAG0047_RS113605 or fabD | -
AIPDCOATA: 12-methyl-tetra-decanoyl-ACP[acyl-carrier-protein] transferase | 12-methyl-tetra-decanoyl-ACP + CoA ⇌ acyl carrier protein + fa4coa,Anteiso-C15:0 CoA Anteisopentadecanoyl-CoA | cytosol | 2.3.1.180 | fabD or SAG0047_RS113605 | -
IBCOATA: 2-methylpropionyl-CoA[acyl-carrier-protein] transferase | acyl carrier protein + isobutyryl-CoA(4-) ⇌ 2-methylpropionyl-ACP,isobutyryl-ACP + CoA | cytosol | 2.3.1.180 | SAG0047_RS113605 or fabD | -
IHDCOATA: 14-methyl-pentadecanoyl-ACP[acyl-carrier-protein] transferase | 14-methyl-pentadecanoyl-ACP + CoA ⇌ acyl carrier protein + fa6coa,Iso-C16:0 CoA Isohexadecanoyl-CoA | cytosol | 2.3.1.180 | SAG0047_RS113605 or fabD | -
IHPDCOATA: 15-methyl-hexa-decanoyl-ACP[acyl-carrier-protein] transferase | 15-methyl-hexa-decanoyl-ACP + CoA ⇌ acyl carrier protein + fa11coa, Iso-C17:0 CoA Isoheptadecanoyl-CoA | cytosol | 2.3.1.180 | SAG0047_RS113605 or fabD | -
IPDCOATA: 13-methyl-tetra-decanoyl-ACP[acyl-carrier-protein] transferase | 13-methyl-tetra-decanoyl-ACP + CoA ⇌ acyl carrier protein + fa3coa,Iso-C15:0 CoA Isopentadecanoyl-CoA | cytosol | 2.3.1.180 | fabD or SAG0047_RS113605 | -
ITDCOATA: 12-methyl-tridecanoyl-ACP[acyl-carrier-protein] transferase | 12-methyl-tridecanoyl-ACP + CoA ⇌ acyl carrier protein + fa1coa,Iso-C14:0 CoA Isotetradecanoyl-CoA | cytosol | 2.3.1.180 | fabD or SAG0047_RS113605 | -
IVCOATA: 3-methylbutanoyl-CoA[acyl-carrier-protein] transferase | acyl carrier protein + Isovaleryl-CoA ⇌ 3-methylbutanoyl-ACP,isovaleryl-ACP + CoA | cytosol | 2.3.1.180 | fabD or SAG0047_RS113605 | -
PMTCOATA: hexadecanoyl-ACP[acyl-carrier-protein] transferase | CoA + Palmitoyl-ACP (n-C16:0ACP) ⇌ acyl carrier protein + Palmitoyl-CoA (n-C16:0CoA) | cytosol | 2.3.1.180 | fabD or SAG0047_RS113605 | -
STCOATA: stearyl-ACP[acyl-carrier-protein] transferase | CoA + Octadecanoyl-ACP (n-C18:0ACP) ⇌ acyl carrier protein + Stearoyl-CoA (n-C18:0CoA) | cytosol | 2.3.1.180 | fabD or SAG0047_RS113605 | -
TDCOATA: tetradecanoyl-ACP[acyl-carrier-protein] transferase | CoA + Myristoyl-ACP (n-C14:0ACP) ⇌ acyl carrier protein + Tetradecanoyl-CoA (n-C14:0CoA) | cytosol | 2.3.1.180 | fabD or SAG0047_RS113605 | -
ACOAAGPAT140: myristoyl-1-acylglycerol-3-phosphate O-acyltransferase | 1-tetradecanoyl-sn-glycerol 3-phosphate + Tetradecanoyl-CoA (n-C14:0CoA) → CoA + 1,2-ditetradecanoyl-sn-glycerol 3-phosphate | cytosol | 2.3.1.51 | SAG0047_RS120060 | -
DASYN140: CDP-diacylglycerol synthetase (n-C14:0) | CTP + H+ + 1,2-ditetradecanoyl-sn-glycerol 3-phosphate → CDP-1,2-ditetradecanoylglycerol + Diphosphate | cytosol | 2.7.7.41 | SAG0047_RS114325 or WP_000664688.1 | -
PGSA140: Phosphatidylglycerol synthase (n-C14:0) | CDP-1,2-ditetradecanoylglycerol + Glycerol 3-phosphate → CMP + H+ + Phosphatidylglycerophosphate (ditetradecanoyl, n-C14:0) | cytosol | 2.7.8.5 | SAG0047_RS116230 or SAG0047_RS119295 or WP_000239225.1 | -
PGPP140: phosphatidylglycerol phosphate phosphatase (n-C14:0) | H2O + Phosphatidylglycerophosphate (ditetradecanoyl, n-C14:0) → Phosphatidylglycerol (ditetradecanoyl, n-C14:0) + phosphate | cytosol | 3.1.3.27 | SAG0047_RS115125 | -
CLPNS140: myristoyl-cardiolipin synthase | 2 Phosphatidylglycerol (ditetradecanoyl, n-C14:0) ⇌ cardiolipin (tetratetradecanoyl, n-C14:0) + Glycerol | cytosol | 2.7.8.- | SAG0047_RS111415 | -
CLPNS160: palmitoyl-cardiolipin synthase | 2 Phosphatidylglycerol (dihexadecanoyl, n-C16:0) ⇌ cardiolipin (tetrahexadecanoyl, n-C16:0) + Glycerol | cytosol | 2.7.8.- | SAG0047_RS111415 | -
CLPNS180: stearoyl-cardiolipin synthase | 2 Phosphatidylglycerol (dioctadecanoyl, n-C18:0) ⇌ cardiolipin (tetraoctadecanoyl, n-C18:0) + Glycerol | cytosol | 2.7.8.- | SAG0047_RS111415 | -
CLPNSAI15: anteisopentadecanoyl-cardiolipin synthase | 2 Phosphatidylglycerol (12-methyl-tetradecanoyl, anteiso-C15) ⇌ cardiolipin (12-methyl-tetradecanoyl, anteiso-C15) + Glycerol | cytosol | 2.7.8.- | SAG0047_RS111415 | -
CLPNSAI17: anteisoheptadecanoyl-cardiolipin synthase | 2 Phosphatidylglycerol (14-methyl-hexadecanoyl, anteiso-C17) ⇌ cardiolipin (14-methyl-hexadecanoyl, anteiso-C17) + Glycerol | cytosol | 2.7.8.- | SAG0047_RS111415 | -
CLPNSI14: isotetradecanoyl-cardiolipin synthase | 2 Phosphatidylglycerol (12-methyltridecanoyl, iso-C14) ⇌ cardiolipin (12-methyl-tridecanoyl, iso-C14) + Glycerol | cytosol | 2.7.8.- | SAG0047_RS111415 | -
CLPNSI15: isopentadecanoyl-cardiolipin synthase | 2 Phosphatidylglycerol (13-methyltetradecanoyl, iso-C15) ⇌ cardiolipin (13-methyl-tetradecanoyl, iso-C15) + Glycerol | cytosol | 2.7.8.- | SAG0047_RS111415 | -
CLPNSI16: isohexadecanoyl-cardiolipin synthase | 2 Phosphatidylglycerol (14-methylpentadecanoyl, iso-C16) ⇌ cardiolipin (14-methyl-pentadecanoyl, iso-C16) + Glycerol | cytosol | 2.7.8.- | SAG0047_RS111415 | -
CLPNSI17: isoheptadecanoyl-cardiolipin synthase | 2 Phosphatidylglycerol (15-methyl-hexadecanoyl, iso-C17) ⇌ cardiolipin (15-methyl-hexadecanoyl, iso-C17) + Glycerol | cytosol | 2.7.8.- | SAG0047_RS111415 | -
GLYCDx: Glycerol dehydrogenase | Glycerol + NAD+ → glycerone + H+ + NADH | cytosol | 1.1.1.6 | (SAG0047_RS112895 or SAG0047_RS113015 or QOR44_RS01865 or WP_017644856.1) or (SAG0047_RS112895 or QOR44_RS01865 or WP_017644856.1 or SAG0047_RS113015) | -
GLYK: Glycerol Kinase | ATP + Glycerol → ADP + Glycerol 3-phosphate + H+ | cytosol | 2.7.1.30 | glpK or SAG0047_RS112605 | -
G3PAT120: glycerol-3-phosphate acyltransferase (C12:0) | Dodecanoyl-ACP (n-C12:0ACP) + Glycerol 3-phosphate → 1-acyl-sn-glycerol 3-phosphate(2-) + acyl carrier protein | cytosol | 2.3.1.15 | WP_001877125.1 or (SAG0047_RS118050 and SAG0047_RS110900) | -
AGPAT120: 1-tetradecanoyl-sn-glycerol 3-phosphate O-acyltransferase (n-C12:0) | 1-acyl-sn-glycerol 3-phosphate(2-) + Dodecanoyl-ACP (n-C12:0ACP) → acyl carrier protein + 1,2-didodecanoyl-sn-glycerol 3-phosphate | cytosol | 2.3.1.51 | SAG0047_RS120060 | -
DASYN120: CDP-diacylglycerol synthetase (n-C12:0) | CTP + H+ + 1,2-didodecanoyl-sn-glycerol 3-phosphate → CDP-1,2-didodecanoylglycerol + Diphosphate | cytosol | 2.7.7.41 | WP_000664688.1 or SAG0047_RS114325 | -
PGSA120: Phosphatidylglycerol synthase (n-C12:0) | CDP-1,2-didodecanoylglycerol + Glycerol 3-phosphate → CMP + H+ + Phosphatidylglycerophosphate (didodecanoyl, n-C12:0) | cytosol | 2.7.8.5 | WP_000239225.1 or SAG0047_RS119295 or SAG0047_RS116230 | -
PGPP120: phosphatidylglycerol phosphate phosphatase (n-C14:0) | H2O + Phosphatidylglycerophosphate (didodecanoyl, n-C12:0) → Phosphatidylglycerol (didodecanoyl, n-C12:0) + phosphate | cytosol | 3.1.3.27 | SAG0047_RS115125 | -
G3PAT140: glycerol-3-phosphate acyltransferase (C14:0) | Glycerol 3-phosphate + Myristoyl-ACP (n-C14:0ACP) → 1-tetradecanoyl-sn-glycerol 3-phosphate + acyl carrier protein | cytosol | 2.3.1.15 | WP_001877125.1 or (SAG0047_RS110900 and SAG0047_RS118050) | -
AGPAT140: 1-tetradecanoyl-sn-glycerol 3-phosphate O-acyltransferase (n-C14:0) | 1-tetradecanoyl-sn-glycerol 3-phosphate + Myristoyl-ACP (n-C14:0ACP) → acyl carrier protein + 1,2-ditetradecanoyl-sn-glycerol 3-phosphate | cytosol | 2.3.1.51 | SAG0047_RS120060 | -
G3PAT141: glycerol-3-phosphate acyltransferase (C14:1) | Glycerol 3-phosphate + cis-tetradec-7-enoyl-[acyl-carrier protein] (n-C14:1) → 1-tetradec-7-enoyl-sn-glycerol 3-phosphate + acyl carrier protein | cytosol | 2.3.1.15 | WP_001877125.1 or (SAG0047_RS110900 and SAG0047_RS118050) | -
AGPAT141: 1-tetradec-7-enoyl-sn-glycerol 3-phosphate O-acyltransferase (n-C14:1) | 1-tetradec-7-enoyl-sn-glycerol 3-phosphate + cis-tetradec-7-enoyl-[acyl-carrier protein] (n-C14:1) → acyl carrier protein + 1,2-ditetradec-7-enoyl-sn-glycerol 3-phosphate | cytosol | 2.3.1.51 | SAG0047_RS120060 | -
DASYN141: CDP-diacylglycerol synthetase (n-C14:1) | CTP + H+ + 1,2-ditetradec-7-enoyl-sn-glycerol 3-phosphate → CDP-1,2-ditetradec-7-enoylglycerol + Diphosphate | cytosol | 2.7.7.41 | WP_000664688.1 or SAG0047_RS114325 | -
PGSA141: Phosphatidylglycerol synthase (n-C14:1) | CDP-1,2-ditetradec-7-enoylglycerol + Glycerol 3-phosphate → CMP + H+ + Phosphatidylglycerophosphate (ditetradec-7-enoyl, n-C14:1) | cytosol | 2.7.8.5 | SAG0047_RS116230 or SAG0047_RS119295 or WP_000239225.1 | -
PGPP141: phosphatidylglycerol phosphate phosphatase (n-C14:1) | H2O + Phosphatidylglycerophosphate (ditetradec-7-enoyl, n-C14:1) → Phosphatidylglycerol (ditetradec-7-enoyl, n-C14:1) + phosphate | cytosol | 3.1.3.27 | SAG0047_RS115125 | -
G3PAT160: glycerol-3-phosphate acyltransferase (C16:0) | Glycerol 3-phosphate + Palmitoyl-ACP (n-C16:0ACP) → 1-hexadecanoyl-sn-glycerol 3-phosphate + acyl carrier protein | cytosol | 2.3.1.15 | WP_001877125.1 or (SAG0047_RS118050 and SAG0047_RS110900) | -
ACOAAGPAT160: palmitoyl-1-acylglycerol-3-phosphate O-acyltransferase | 1-hexadecanoyl-sn-glycerol 3-phosphate + Palmitoyl-CoA (n-C16:0CoA) → CoA + 1,2-dihexadecanoyl-sn-glycerol 3-phosphate | cytosol | 2.3.1.51 | SAG0047_RS120060 | -
DASYN160: CDP-diacylglycerol synthetase (n-C16:0) | CTP + H+ + 1,2-dihexadecanoyl-sn-glycerol 3-phosphate → CDP-1,2-dihexadecanoylglycerol + Diphosphate | cytosol | 2.7.7.41 | SAG0047_RS114325 or WP_000664688.1 | -
PGSA160: Phosphatidylglycerol synthase (n-C16:0) | CDP-1,2-dihexadecanoylglycerol + Glycerol 3-phosphate → CMP + H+ + Phosphatidylglycerophosphate (dihexadecanoyl, n-C16:0) | cytosol | 2.7.8.5 | SAG0047_RS116230 or WP_000239225.1 or SAG0047_RS119295 | -
PGPP160: phosphatidylglycerol phosphate phosphatase (n-C16:0) | H2O + Phosphatidylglycerophosphate (dihexadecanoyl, n-C16:0) → Phosphatidylglycerol (dihexadecanoyl, n-C16:0) + phosphate | cytosol | 3.1.3.27 | SAG0047_RS115125 | -
AGPAT160: 1-hexadecanoyl-sn-glycerol 3-phosphate O-acyltransferase (n-C16:0) | 1-hexadecanoyl-sn-glycerol 3-phosphate + Palmitoyl-ACP (n-C16:0ACP) → acyl carrier protein + 1,2-dihexadecanoyl-sn-glycerol 3-phosphate | cytosol | 2.3.1.51 | SAG0047_RS120060 | -
G3PAT161: glycerol-3-phosphate acyltransferase (C16:1) | Glycerol 3-phosphate + cis-hexadec-9-enoyl-[acyl-carrier protein] (n-C16:1) → 1-hexadec-9-enoyl-sn-glycerol 3-phosphate + acyl carrier protein | cytosol | 2.3.1.15 | WP_001877125.1 or (SAG0047_RS110900 and SAG0047_RS118050) | -
AGPAT161: 1-hexadec-7-enoyl-sn-glycerol 3-phosphate O-acyltransferase (n-C16:1) | 1-hexadec-9-enoyl-sn-glycerol 3-phosphate + cis-hexadec-9-enoyl-[acyl-carrier protein] (n-C16:1) → acyl carrier protein + 1,2-dihexadec-9-enoyl-sn-glycerol 3-phosphate | cytosol | 2.3.1.51 | SAG0047_RS120060 | -
DASYN161: CDP-diacylglycerol synthetase (n-C16:1) | CTP + H+ + 1,2-dihexadec-9-enoyl-sn-glycerol 3-phosphate → CDP-1,2-dihexadec-9-enoylglycerol + Diphosphate | cytosol | 2.7.7.41 | WP_000664688.1 or SAG0047_RS114325 | -
PGSA161: Phosphatidylglycerol synthase (n-C16:1) | CDP-1,2-dihexadec-9-enoylglycerol + Glycerol 3-phosphate → CMP + H+ + Phosphatidylglycerophosphate (dihexadec-9-enoyl, n-C16:1) | cytosol | 2.7.8.5 | SAG0047_RS116230 or WP_000239225.1 or SAG0047_RS119295 | -
PGPP161: phosphatidylglycerol phosphate phosphatase (n-C16:1) | H2O + Phosphatidylglycerophosphate (dihexadec-9-enoyl, n-C16:1) → Phosphatidylglycerol (dihexadec-9-enoyl, n-C16:1) + phosphate | cytosol | 3.1.3.27 | SAG0047_RS115125 | -
G3PAT180: glycerol-3-phosphate acyltransferase (C18:0) | Glycerol 3-phosphate + Octadecanoyl-ACP (n-C18:0ACP) → 1-octadecanoyl-sn-glycerol 3-phosphate + acyl carrier protein | cytosol | 2.3.1.15 | WP_001877125.1 or (SAG0047_RS110900 and SAG0047_RS118050) | -
ACOAAGPAT180: stearoyl-1-acylglycerol-3-phosphate O-acyltransferase | 1-octadecanoyl-sn-glycerol 3-phosphate + Stearoyl-CoA (n-C18:0CoA) → CoA + 1,2-dioctadecanoyl-sn-glycerol 3-phosphate | cytosol | 2.3.1.51 | SAG0047_RS120060 | -
DASYN180: CDP-diacylglycerol synthetase (n-C18:0) | CTP + H+ + 1,2-dioctadecanoyl-sn-glycerol 3-phosphate → CDP-1,2-dioctadecanoylglycerol + Diphosphate | cytosol | 2.7.7.41 | WP_000664688.1 or SAG0047_RS114325 | -
PGSA180: Phosphatidylglycerol synthase (n-C18:0) | CDP-1,2-dioctadecanoylglycerol + Glycerol 3-phosphate → CMP + H+ + Phosphatidylglycerophosphate (dioctadecanoyl, n-C18:0) | cytosol | 2.7.8.5 | SAG0047_RS116230 or WP_000239225.1 or SAG0047_RS119295 | -
PGPP180: phosphatidylglycerol phosphate phosphatase (n-C18:0) | H2O + Phosphatidylglycerophosphate (dioctadecanoyl, n-C18:0) → Phosphatidylglycerol (dioctadecanoyl, n-C18:0) + phosphate | cytosol | 3.1.3.27 | SAG0047_RS115125 | -
PSSA180: Phosphatidylserine syntase (n-C18:0) | CDP-1,2-dioctadecanoylglycerol + L-serine → CMP + H+ + phosphatidylserine (dioctadecanoyl, n-C18:0) | cytosol | 2.7.8.8 | - | -
PSD180: Phosphatidylserine decarboxylase (n-C18:0) | H+ + phosphatidylserine (dioctadecanoyl, n-C18:0) → CO2 + phosphatidylethanolamine (dioctadecanoyl, n-C18:0) | cytosol | 4.1.1.65 | - | -
PAPA180: Phosphatidate phosphatase (n-C18:0) | H2O + 1,2-dioctadecanoyl-sn-glycerol 3-phosphate → 1,2-Diacyl-sn-glycerol (dioctadecanoyl, n-C18:0) + phosphate | cytosol | 3.1.3.4 | - | -
DAGK180: diacylglycerol kinase (n-C18:0) | 1,2-Diacyl-sn-glycerol (dioctadecanoyl, n-C18:0) + ATP → ADP + H+ + 1,2-dioctadecanoyl-sn-glycerol 3-phosphate | cytosol | 2.7.1.107 | SAG0047_RS116080 or WP_000744293.1 or WP_000833762.1 or WP_017645083.1 | -
AGPAT180: 1-octadecanoyl-sn-glycerol 3-phosphate O-acyltransferase (n-C18:0) | 1-octadecanoyl-sn-glycerol 3-phosphate + Octadecanoyl-ACP (n-C18:0ACP) → acyl carrier protein + 1,2-dioctadecanoyl-sn-glycerol 3-phosphate | cytosol | 2.3.1.51 | SAG0047_RS120060 | -
G3PAT181: glycerol-3-phosphate acyltransferase (C18:1) | Glycerol 3-phosphate + cis-octadec-11-enoyl-[acyl-carrier protein] (n-C18:1) → 1-octadec-11-enoyl-sn-glycerol 3-phosphate + acyl carrier protein | cytosol | 2.3.1.15 | WP_001877125.1 or (SAG0047_RS110900 and SAG0047_RS118050) | -
AGPAT181: 1-octadec-7-enoyl-sn-glycerol 3-phosphate O-acyltransferase (n-C18:1) | 1-octadec-11-enoyl-sn-glycerol 3-phosphate + cis-octadec-11-enoyl-[acyl-carrier protein] (n-C18:1) → acyl carrier protein + 1,2-dioctadec-11-enoyl-sn-glycerol 3-phosphate | cytosol | 2.3.1.51 | SAG0047_RS120060 | -
DASYN181: CDP-diacylglycerol synthetase (n-C18:1) | CTP + H+ + 1,2-dioctadec-11-enoyl-sn-glycerol 3-phosphate → CDP-1,2-dioctadec-11-enoylglycerol + Diphosphate | cytosol | 2.7.7.41 | SAG0047_RS114325 or WP_000664688.1 | -
PGSA181: Phosphatidylglycerol synthase (n-C18:1) | CDP-1,2-dioctadec-11-enoylglycerol + Glycerol 3-phosphate → CMP + H+ + Phosphatidylglycerophosphate (dioctadec-11-enoyl, n-C18:1) | cytosol | 2.7.8.5 | WP_000239225.1 or SAG0047_RS119295 or SAG0047_RS116230 | -
PGPP181: phosphatidylglycerol phosphate phosphatase (n-C18:1) | H2O + Phosphatidylglycerophosphate (dioctadec-11-enoyl, n-C18:1) → Phosphatidylglycerol (dioctadec-11-enoyl, n-C18:1) + phosphate | cytosol | 3.1.3.27 | SAG0047_RS115125 | -
G3PATAI15: anteisopentadecanoyl-glycerol-3-phosphate O-acyltransferase | fa4coa,Anteiso-C15:0 CoA Anteisopentadecanoyl-CoA + Glycerol 3-phosphate + H+ → 1-anteisopentadecanoyl-sn-glycerol 3-phosphate (12-methyl-tetradecanoyl, anteiso-C15) + CoA | cytosol | 2.3.1.15 | WP_001877125.1 or (SAG0047_RS118050 and SAG0047_RS110900) | -
ACOAAGPATAI15: anteisopentadecanoyl-1-acylglycerol-3-phosphate O-acyltransferase | 1-anteisopentadecanoyl-sn-glycerol 3-phosphate (12-methyl-tetradecanoyl, anteiso-C15) + fa4coa,Anteiso-C15:0 CoA Anteisopentadecanoyl-CoA → CoA + H+ + 1,2-dianteisopentadecanoyl-sn-glycerol 3-phosphate (12-methyl-tetradecanoyl, anteiso-C15) | cytosol | 2.3.1.51 | SAG0047_RS120060 | -
DASYNAI15: anteisopentadecanoyl-phosphatidate cytidylyltransferase | CTP + H+ + 1,2-dianteisopentadecanoyl-sn-glycerol 3-phosphate (12-methyl-tetradecanoyl, anteiso-C15) → CDP-1,2-dianteisopentadecanoylglycerol (12-methyl-tetradecanoyl, anteiso-C15) + Diphosphate | cytosol | 2.7.7.41 | SAG0047_RS114325 or WP_000664688.1 | -
PGSAAI15: anteisopentadecanoyl-CDPdiacylglycerolsn-glycerol-3-phosphate 3-phosphatidyltransferase | CDP-1,2-dianteisopentadecanoylglycerol (12-methyl-tetradecanoyl, anteiso-C15) + Glycerol 3-phosphate → CMP + H+ + Phosphatidylglycerophosphate (12-methyl-tetradecanoyl, anteiso-C15) | cytosol | 2.7.8.5 | SAG0047_RS116230 or WP_000239225.1 or SAG0047_RS119295 | -
PGPPAI15: anteisopentadecanoyl-Phosphatidylglycerophosphate phosphohydrolase | H2O + Phosphatidylglycerophosphate (12-methyl-tetradecanoyl, anteiso-C15) → Phosphatidylglycerol (12-methyl-tetradecanoyl, anteiso-C15) + phosphate | cytosol | 3.1.3.27 | SAG0047_RS115125 | -
G3PATAI17: anteisoheptadecanoyl-glycerol-3-phosphate O-acyltransferase | fa12coa,Anteiso-C17:0 CoA Anteisoheptadecanoyl-CoA + Glycerol 3-phosphate → 1-anteisoheptadecanoyl-sn-glycerol 3-phosphate (14-methyl-hexadecanoyl, anteiso-C17) + CoA | cytosol | 2.3.1.15 | WP_001877125.1 or (SAG0047_RS110900 and SAG0047_RS118050) | -
ACOAAGPATAI17: anteisoheptadecanoyl-1-acylglycerol-3-phosphate O-acyltransferase | 1-anteisoheptadecanoyl-sn-glycerol 3-phosphate (14-methyl-hexadecanoyl, anteiso-C17) + fa12coa,Anteiso-C17:0 CoA Anteisoheptadecanoyl-CoA → CoA + 1,2-dianteisoheptadecanoyl-sn-glycerol 3-phosphate (14-methyl-hexadecanoyl, anteiso-C17) | cytosol | 2.3.1.51 | SAG0047_RS120060 | -
DASYNAI17: anteisoheptadecanoyl-phosphatidate cytidylyltransferase | CTP + H+ + 1,2-dianteisoheptadecanoyl-sn-glycerol 3-phosphate (14-methyl-hexadecanoyl, anteiso-C17) → CDP-1,2-dianteisoheptadecanoylglycerol (14-methyl-hexadecanoyl, anteiso-C17) + Diphosphate | cytosol | 2.7.7.41 | SAG0047_RS114325 or WP_000664688.1 | -
PGSAAI17: anteisoheptadecanoyl-CDPdiacylglycerolsn-glycerol-3-phosphate 3-phosphatidyltransferase | CDP-1,2-dianteisoheptadecanoylglycerol (14-methyl-hexadecanoyl, anteiso-C17) + Glycerol 3-phosphate → CMP + H+ + Phosphatidylglycerophosphate (14-methyl-hexadecanoyl, anteiso-C17) | cytosol | 2.7.8.5 | SAG0047_RS116230 or WP_000239225.1 or SAG0047_RS119295 | -
PGPPAI17: anteisoheptadecanoyl-Phosphatidylglycerophosphate phosphohydrolase | H2O + Phosphatidylglycerophosphate (14-methyl-hexadecanoyl, anteiso-C17) → Phosphatidylglycerol (14-methyl-hexadecanoyl, anteiso-C17) + phosphate | cytosol | 3.1.3.27 | SAG0047_RS115125 | -
PSSAAI17: anteisoheptadecanoyl-CDPdiacylglycerol-serine O-phosphatidyltransferase | CDP-1,2-dianteisoheptadecanoylglycerol (14-methyl-hexadecanoyl, anteiso-C17) + L-serine → CMP + H+ + Phosphatidylserine (14-methyl-hexadecanoyl, anteiso-C17) | cytosol | 2.7.8.8 | - | -
PSDAI17: anteisoheptadecanoyl-phosphatidylserine decarboxylase | H+ + Phosphatidylserine (14-methyl-hexadecanoyl, anteiso-C17) → CO2 + Phosphatidylethanolamine (14-methyl-hexadecanoyl, anteiso-C17) | cytosol | 4.1.1.65 | - | -
PAAI17P: anteisoheptadecanoyl-phosphatidic acid phosphatase | H2O + 1,2-dianteisoheptadecanoyl-sn-glycerol 3-phosphate (14-methyl-hexadecanoyl, anteiso-C17) → 1,2-Dianteisoheptadecanoyl-sn-glycerol + phosphate | cytosol | 3.1.3.4 | - | -
AIHDUDPMG: anteisoheptadecanoyl-UDP-glucosyltransferase (monoglucosyl) | 1,2-Dianteisoheptadecanoyl-sn-glycerol + UDPglucose ⇌ H+ + Monoglucosyl-1,2 dianteisoheptadecanoylglycerol + UDP | cytosol | - | - | -
AIHDUPDG: anteisoheptadecanoyl-UDP-glucosyltransferase (diglucosyl) | Monoglucosyl-1,2 dianteisoheptadecanoylglycerol + UDPglucose ⇌ Diglucosyl-1,2 dianteisoheptadecanoylglycerol + H+ + UDP | cytosol | - | - | -
IAHDGK: anteisoheptadecanoyl-Diacylglycerol kinase | 1,2-Dianteisoheptadecanoyl-sn-glycerol + ATP → ADP + H+ + 1,2-dianteisoheptadecanoyl-sn-glycerol 3-phosphate (14-methyl-hexadecanoyl, anteiso-C17) | cytosol | 2.7.1.107 | WP_017645083.1 or SAG0047_RS116080 or WP_000744293.1 or WP_000833762.1 | -
G3PATI14: isotetradecanoyl-glycerol-3-phosphate O-acyltransferase | Glycerol 3-phosphate + H+ + fa1coa,Iso-C14:0 CoA Isotetradecanoyl-CoA → 1-isotetradecanoyl-sn-glycerol 3-phosphate (12-methyl-tridecanoyl, iso-C14) + CoA | cytosol | 2.3.1.15 | WP_001877125.1 or (SAG0047_RS110900 and SAG0047_RS118050) | -
ACOAAGPATI14: isotetradecanoyl-1-acylglycerol-3-phosphate O-acyltransferase | 1-isotetradecanoyl-sn-glycerol 3-phosphate (12-methyl-tridecanoyl, iso-C14) + fa1coa,Iso-C14:0 CoA Isotetradecanoyl-CoA → CoA + H+ + 1,2-diisotetradecanoyl-sn-glycerol 3-phosphate (12-methyl-tridecanoyl, iso-C14) | cytosol | 2.3.1.51 | SAG0047_RS120060 | -
DASYNI14: isotetradecanoyl-phosphatidate cytidylyltransferase | CTP + H+ + 1,2-diisotetradecanoyl-sn-glycerol 3-phosphate (12-methyl-tridecanoyl, iso-C14) → CDP-1,2-diisotetradecanoylglycerol (12-methyl-tridecanoyl, iso-C14) + Diphosphate | cytosol | 2.7.7.41 | SAG0047_RS114325 or WP_000664688.1 | -
PGSAI14: isotetradecanoyl-CDPdiacylglycerolsn-glycerol-3-phosphate 3-phosphatidyltransferase | CDP-1,2-diisotetradecanoylglycerol (12-methyl-tridecanoyl, iso-C14) + Glycerol 3-phosphate → CMP + H+ + Phosphatidylglycerophosphate (12-methyltridecanoyl, iso-C14) | cytosol | 2.7.8.5 | SAG0047_RS119295 or WP_000239225.1 or SAG0047_RS116230 | -
PGPPI14: isotetradecanoyl-Phosphatidylglycerophosphate phosphohydrolase | H2O + Phosphatidylglycerophosphate (12-methyltridecanoyl, iso-C14) → Phosphatidylglycerol (12-methyltridecanoyl, iso-C14) + phosphate | cytosol | 3.1.3.27 | SAG0047_RS115125 | -
G3PATI15: isopentadecanoyl-glycerol-3-phosphate O-acyltransferase | Glycerol 3-phosphate + H+ + fa3coa,Iso-C15:0 CoA Isopentadecanoyl-CoA → 1-isopentadecanoyl-sn-glycerol 3-phosphate (13-methyl-tetradecanoyl, iso-C15) + CoA | cytosol | 2.3.1.15 | WP_001877125.1 or (SAG0047_RS110900 and SAG0047_RS118050) | -
ACOAAGPATI15: isopentadecanoyl-1-acylglycerol-3-phosphate O-acyltransferase | 1-isopentadecanoyl-sn-glycerol 3-phosphate (13-methyl-tetradecanoyl, iso-C15) + fa3coa,Iso-C15:0 CoA Isopentadecanoyl-CoA → CoA + H+ + 1,2-diisopentadecanoyl-sn-glycerol 3-phosphate (13-methyl-tetradecanoyl, iso-C15) | cytosol | 2.3.1.51 | SAG0047_RS120060 | -
DASYNI15: isopentadecanoyl-phosphatidate cytidylyltransferase | CTP + H+ + 1,2-diisopentadecanoyl-sn-glycerol 3-phosphate (13-methyl-tetradecanoyl, iso-C15) → CDP-1,2-diisopentadecanoylglycerol (13-methyl-tetradecanoyl, iso-C15) + Diphosphate | cytosol | 2.7.7.41 | SAG0047_RS114325 or WP_000664688.1 | -
PGSAI15: isopentadecanoyl-CDPdiacylglycerolsn-glycerol-3-phosphate 3-phosphatidyltransferase | CDP-1,2-diisopentadecanoylglycerol (13-methyl-tetradecanoyl, iso-C15) + Glycerol 3-phosphate → CMP + H+ + Phosphatidylglycerophosphate (13-methyltetradecanoyl, iso-C15) | cytosol | 2.7.8.5 | SAG0047_RS119295 or WP_000239225.1 or SAG0047_RS116230 | -
PGPPI15: isopentadecanoyl-Phosphatidylglycerophosphate phosphohydrolase | H2O + Phosphatidylglycerophosphate (13-methyltetradecanoyl, iso-C15) → Phosphatidylglycerol (13-methyltetradecanoyl, iso-C15) + phosphate | cytosol | 3.1.3.27 | SAG0047_RS115125 | -
G3PATI16: isohexadecanoyl-glycerol-3-phosphate O-acyltransferase | Glycerol 3-phosphate + H+ + fa6coa,Iso-C16:0 CoA Isohexadecanoyl-CoA → 1-isohexadecanoyl-sn-glycerol 3-phosphate (14-methyl-pentadecanoyl, iso-C16) + CoA | cytosol | 2.3.1.15 | WP_001877125.1 or (SAG0047_RS110900 and SAG0047_RS118050) | -
ACOAAGPATI16: isohexadecanoyl-1-acylglycerol-3-phosphate O-acyltransferase | 1-isohexadecanoyl-sn-glycerol 3-phosphate (14-methyl-pentadecanoyl, iso-C16) + fa6coa,Iso-C16:0 CoA Isohexadecanoyl-CoA → CoA + H+ + 1,2-diisohexadecanoyl-sn-glycerol 3-phosphate (14-methyl-pentadecanoyl, iso-C16) | cytosol | 2.3.1.51 | SAG0047_RS120060 | -
DASYNI16: isohexadecanoyl-phosphatidate cytidylyltransferase | CTP + H+ + 1,2-diisohexadecanoyl-sn-glycerol 3-phosphate (14-methyl-pentadecanoyl, iso-C16) → CDP-1,2-diisohexadecanoylglycerol (14-methyl-pentadecanoyl, iso-C16) + Diphosphate | cytosol | 2.7.7.41 | SAG0047_RS114325 or WP_000664688.1 | -
PGSAI16: isohexadecanoyl-CDPdiacylglycerolsn-glycerol-3-phosphate 3-phosphatidyltransferase | CDP-1,2-diisohexadecanoylglycerol (14-methyl-pentadecanoyl, iso-C16) + Glycerol 3-phosphate → CMP + H+ + Phosphatidylglycerophosphate (14-methylpentadecanoyl, iso-C16) | cytosol | 2.7.8.5 | WP_000239225.1 or SAG0047_RS119295 or SAG0047_RS116230 | -
PGPPI16: isohexadecanoyl-Phosphatidylglycerophosphate phosphohydrolase | H2O + Phosphatidylglycerophosphate (14-methylpentadecanoyl, iso-C16) → Phosphatidylglycerol (14-methylpentadecanoyl, iso-C16) + phosphate | cytosol | 3.1.3.27 | SAG0047_RS115125 | -
G3PATI17: isoheptadecanoyl-glycerol-3-phosphate O-acyltransferase | Glycerol 3-phosphate + fa11coa, Iso-C17:0 CoA Isoheptadecanoyl-CoA → 1-isoheptadecanoyl-sn-glycerol 3-phosphate (15-methyl-hexadecanoyl, iso-C17) + CoA | cytosol | 2.3.1.15 | WP_001877125.1 or (SAG0047_RS118050 and SAG0047_RS110900) | -
ACOAAGPATI17: isoheptadecanoyl-1-acylglycerol-3-phosphate O-acyltransferase | 1-isoheptadecanoyl-sn-glycerol 3-phosphate (15-methyl-hexadecanoyl, iso-C17) + fa11coa, Iso-C17:0 CoA Isoheptadecanoyl-CoA → CoA + 1,2-diisoheptadecanoyl-sn-glycerol 3-phosphate (15-methyl-hexadecanoyl, iso-C17) | cytosol | 2.3.1.51 | SAG0047_RS120060 | -
DASYNI17: isoheptadecanoyl-phosphatidate cytidylyltransferase | CTP + H+ + 1,2-diisoheptadecanoyl-sn-glycerol 3-phosphate (15-methyl-hexadecanoyl, iso-C17) → CDP-1,2-diisoheptadecanoylglycerol (15-methyl-hexadecanoyl, iso-C17) + Diphosphate | cytosol | 2.7.7.41 | SAG0047_RS114325 or WP_000664688.1 | -
PGSAI17: isoheptadecanoyl-CDPdiacylglycerolsn-glycerol-3-phosphate 3-phosphatidyltransferase | CDP-1,2-diisoheptadecanoylglycerol (15-methyl-hexadecanoyl, iso-C17) + Glycerol 3-phosphate → CMP + H+ + Phosphatidylglycerophosphate (15-methyl-hexadecanoyl, iso-C17) | cytosol | 2.7.8.5 | WP_000239225.1 or SAG0047_RS119295 or SAG0047_RS116230 | -
PGPPI17: isoheptadecanoyl-Phosphatidylglycerophosphate phosphohydrolase | H2O + Phosphatidylglycerophosphate (15-methyl-hexadecanoyl, iso-C17) → Phosphatidylglycerol (15-methyl-hexadecanoyl, iso-C17) + phosphate | cytosol | 3.1.3.27 | SAG0047_RS115125 | -
PSSAI17: isoheptadecanoyl-CDPdiacylglycerol-serine O-phosphatidyltransferase | CDP-1,2-diisoheptadecanoylglycerol (15-methyl-hexadecanoyl, iso-C17) + L-serine → CMP + H+ + Phosphatidylserine (15-methyl-hexadecanoyl, iso-C17) | cytosol | 2.7.8.8 | - | -
PSDI17: isoheptadecanoyl-phosphatidylserine decarboxylase | H+ + Phosphatidylserine (15-methyl-hexadecanoyl, iso-C17) → CO2 + Phosphatidylethanolamine (15-methyl-hexadecanoyl, iso-C17) | cytosol | 4.1.1.65 | - | -
PAI17P: isoheptadecanoyl-phosphatidic acid phosphatase | H2O + 1,2-diisoheptadecanoyl-sn-glycerol 3-phosphate (15-methyl-hexadecanoyl, iso-C17) → 1,2-Diisoheptadecanoyl-sn-glycerol + phosphate | cytosol | 3.1.3.4 | - | -
IHDGK: isoheptadecanoyl-Diacylglycerol kinase | 1,2-Diisoheptadecanoyl-sn-glycerol + ATP → ADP + H+ + 1,2-diisoheptadecanoyl-sn-glycerol 3-phosphate (15-methyl-hexadecanoyl, iso-C17) | cytosol | 2.7.1.107 | WP_017645083.1 or WP_000833762.1 or SAG0047_RS116080 or WP_000744293.1 | -
G3PCT: glycerol-3-phosphate cytidylyltransferase | CTP + Glycerol 3-phosphate + H+ → CDPglycerol + Diphosphate | cytosol | 2.7.7.39 | - | -
G3PD1: Glycerol-3-Phosphate Dehydrogenase (NAD) | Glycerol 3-phosphate + NAD+ ⇌ Dihydroxyacetone phosphate + H+ + NADH | cytosol | 1.1.1.94 | SAG0047_RS113905 or SAG0047_RS113905 | -
ALKP: Alkaline Phosphatase | Dihydroxyacetone phosphate + H2O → glycerone + phosphate | cytosol | 3.1.3.1 | QOR44_RS06790 | -
G3PD2: glycerol-3-phosphate dehydrogenase (NADP) | Glycerol 3-phosphate + NADP+ → Dihydroxyacetone phosphate + H+ + NADPH | cytosol | 1.1.1.94 | SAG0047_RS113905 or SAG0047_RS113905 | -
G3PO: glycerol 3 phosphate oxidase | Glycerol 3-phosphate + O2 → Dihydroxyacetone phosphate + Hydrogen peroxide | cytosol | 1.1.3.21 | SAG0047_RS112610 or glpO | -
APAT: apolipoprotein N acyl transferase | Acetyl-CoA + H2O + 2,3,4,5-Tetrahydrodipicolinate ⇌ N Acetyl L 2 amino 6 oxopimelate + CoA | cytosol | 2.3.1.- | 1154805.3.565.peg | -
CTPF6PT: CTP:D-fructose-6-phosphate 1-phosphotransferase | CTP + D-Fructose 6-phosphate ⇌ CDP + D-Fructose 1,6-bisphosphate + H+ | cytosol | - | SAG0047_RS114500 | -
DAGK120: diacylglycerol kinase (n-C12:0) | 1,2-Diacyl-sn-glycerol (didodecanoyl, n-C12:0) + ATP → ADP + H+ + 1,2-didodecanoyl-sn-glycerol 3-phosphate | cytosol | 2.7.1.107 | WP_017645083.1 or WP_000744293.1 or SAG0047_RS116080 or WP_000833762.1 | -
DAGK140: diacylglycerol kinase (n-C14:0) | 1,2-Diacyl-sn-glycerol (ditetradecanoyl, n-C14:0) + ATP → ADP + H+ + 1,2-ditetradecanoyl-sn-glycerol 3-phosphate | cytosol | 2.7.1.107 | WP_000833762.1 or WP_000744293.1 or SAG0047_RS116080 or WP_017645083.1 | -
DAGK141: diacylglycerol kinase (n-C14:1) | 1,2-Diacyl-sn-glycerol (ditetradec-7-enoyl, n-C14:1) + ATP → ADP + H+ + 1,2-ditetradec-7-enoyl-sn-glycerol 3-phosphate | cytosol | 2.7.1.107 | WP_017645083.1 or WP_000833762.1 or WP_000744293.1 or SAG0047_RS116080 | -
DAGK160: diacylglycerol kinase (n-C16:0) | 1,2-Diacyl-sn-glycerol (dihexadecanoyl, n-C16:0) + ATP → ADP + H+ + 1,2-dihexadecanoyl-sn-glycerol 3-phosphate | cytosol | 2.7.1.107 | WP_017645083.1 or WP_000833762.1 or SAG0047_RS116080 or WP_000744293.1 | -
DAGK161: diacylglycerol kinase (n-C16:1) | 1,2-Diacyl-sn-glycerol (dihexadec-9-enoyl, n-C16:1) + ATP → ADP + H+ + 1,2-dihexadec-9-enoyl-sn-glycerol 3-phosphate | cytosol | 2.7.1.107 | SAG0047_RS116080 or WP_000744293.1 or WP_000833762.1 or WP_017645083.1 | -
DAGK181: diacylglycerol kinase (n-C18:1) | 1,2-Diacyl-sn-glycerol (dioctadec-11-enoyl, n-C18:1) + ATP → ADP + H+ + 1,2-dioctadec-11-enoyl-sn-glycerol 3-phosphate | cytosol | 2.7.1.107 | WP_000744293.1 or SAG0047_RS116080 or WP_000833762.1 or WP_017645083.1 | -
EPCTX: Ethanolamine-Phosphate Cytidylyltransferase | (2-Aminoethyl)phosphonate + CTP + H+ → CMP-2-aminoethylphosphonate + Diphosphate | cytosol | 2.7.7.14 | SAG0047_RS115370 | -
GPDDA1: Glycerophosphodiester Phosphodiesterase (Glycerophosphocholine) | sn-Glycero-3-phosphocholine + H2O → Choline + Glycerol 3-phosphate + H+ | cytosol | 3.1.4.2, 3.1.4.46 | WP_000942622.1 or SAG0047_RS117260 | -
CHOLDH: Choline dehydrogenase (NADP) | Choline + NADP+ ⇌ betaine aldehyde + H+ + NADPH | cytosol | - | QOR44_RS07990 or SAG0047_RS118205 or SAG0047_RS118200 | -
CHOLK: Choline Kinase | ATP + Choline → ADP + choline phosphate(1-) + H+ | cytosol | 2.7.1.32 | WP_000659719.1 or SAG0047_RS116915 | -
GPDDA2: Glycerophosphodiester phosphodiesterase (Glycerophosphoethanolamine) | sn-Glycero-3-phosphoethanolamine + H2O → Ethanolamine + Glycerol 3-phosphate + H+ | cytosol | 3.1.4.46 | SAG0047_RS117260 or WP_000942622.1 | -
GPDDA4: Glycerophosphodiester phosphodiesterase (Glycerophosphoglycerol) | Glycerophosphoglycerol + H2O → Glycerol 3-phosphate + Glycerol + H+ | cytosol | 3.1.4.46 | SAG0047_RS117260 or WP_000942622.1 | -
IAPDGK: anteisopentadecanoyl-Diacylglycerol kinase | 1,2-Dianteisopentadecanoyl-sn-glycerol + ATP → ADP + H+ + 1,2-dianteisopentadecanoyl-sn-glycerol 3-phosphate (12-methyl-tetradecanoyl, anteiso-C15) | cytosol | 2.7.1.107 | WP_017645083.1 or WP_000833762.1 or WP_000744293.1 or SAG0047_RS116080 | -
IHXDGK: isohexadecanoyl-Diacylglycerol kinase | 1,2-Diisohexadecanoyl-sn-glycerol + ATP → ADP + H+ + 1,2-diisohexadecanoyl-sn-glycerol 3-phosphate (14-methyl-pentadecanoyl, iso-C16) | cytosol | 2.7.1.107 | SAG0047_RS116080 or WP_000744293.1 or WP_000833762.1 or WP_017645083.1 | -
IPDGK: isopentadecanoyl-Diacylglycerol kinase | 1,2-Diisopentadecanoyl-sn-glycerol + ATP → ADP + H+ + 1,2-diisopentadecanoyl-sn-glycerol 3-phosphate (13-methyl-tetradecanoyl, iso-C15) | cytosol | 2.7.1.107 | WP_000833762.1 or SAG0047_RS116080 or WP_000744293.1 or WP_017645083.1 | -
ITDGK: isotetradecanoyl-Diacylglycerol kinase | 1,2-Diisotetradecanoyl-sn-glycerol + ATP → ADP + H+ + 1,2-diisotetradecanoyl-sn-glycerol 3-phosphate (12-methyl-tridecanoyl, iso-C14) | cytosol | 2.7.1.107 | WP_000833762.1 or WP_000744293.1 or SAG0047_RS116080 or WP_017645083.1 | -
LPCHOL23AM: Lysolecithin 2,3-acylmutase | 2-Acyl-Sn-Glycero-3-Phosphocholine ⇌ lysophosphatidylcholine | cytosol | - | glmM or SAG0047_RS119545 | -
MEAPCT: CTP:N-methylethanolamine-phosphate cytidylyltransferase | N-methylethanolaminium phosphate(1-) + CTP + H+ ⇌ CDP-N-methylethanolamine + Diphosphate | cytosol | - | SAG0047_RS116445 or WP_001868335.1 | -
PETHCT: Phosphoethanolamine Cytidyltransferase | CTP + O-phosphonatoethanaminium(1-) + H+ → CDP-ethanolamine(1-) + Diphosphate | cytosol | 2.7.7.14 | SAG0047_RS115370 | -
AGLPET: Alkyl Acylglycerol Phosphoethanolamine Transferase | 1-alkyl 2-acylglycerol + CDP-ethanolamine(1-) + H+ → 1-alkyl 2-acylglycerol 3-phosphoethanolamine + CMP + H2O | cytosol | - | SAG0047_RS112680 or mraY | -

Genes: SAG0047_RS113605, fabD, SAG0047_RS120060, SAG0047_RS112680, mraY, QOR44_RS06790, 1154805.3.565.peg, QOR44_RS07990, SAG0047_RS118205, SAG0047_RS118200, WP_000659719.1, SAG0047_RS116915, SAG0047_RS111415, SAG0047_RS114500, WP_017645083.1, WP_000744293.1, SAG0047_RS116080, WP_000833762.1, WP_000664688.1, SAG0047_RS114325, SAG0047_RS115370, WP_001877125.1, SAG0047_RS118050, SAG0047_RS110900, SAG0047_RS113905, SAG0047_RS112610, glpO, SAG0047_RS112895, SAG0047_RS113015, QOR44_RS01865, WP_017644856.1, glpK, SAG0047_RS112605, WP_000942622.1, SAG0047_RS117260, glmM, SAG0047_RS119545, SAG0047_RS116445, WP_001868335.1, SAG0047_RS115125, WP_000239225.1, SAG0047_RS119295, SAG0047_RS116230